Pyrimidine synthesis in Gea obscuriglobus UQM 2246
Subsystem of AGORA2 Gea obscuriglobus UQM 2246, a genome-scale metabolic model of Gea obscuriglobus UQM 2246, version 2.01. It holds 9 reactions and 16 genes.
Reactions are grouped by the subsystem they have in other AGORA2 strains.

1. Carbamoyl-Phosphate Synthase (Glutamine-Hydrolysing), EC 6.3.5.5
   2 ATP + L-glutamine + H2O + Bicarbonate → 2 ADP + Carbamoyl phosphate + L-glutamate + 2 H+ + phosphate  (cytoplasm)
   Genes: GEMOB_RS17300 and GEMOB_RS30930

2. aspartate carbamoyltransferase, EC 2.1.3.2
   L-aspartate + Carbamoyl phosphate → N-Carbamoyl-L-aspartate + H+ + phosphate  (cytoplasm)
   Genes: GEMOB_RS32775

3. Dihydroorotase, EC 3.5.2.3
   (S)-dihydroorotate + H2O ⇌ N-Carbamoyl-L-aspartate + H+  (cytoplasm)
   Genes: GEMOB_RS19200

4. CTP Synthase (Glutamine), EC 6.3.4.2
   ATP + L-glutamine + H2O + UTP → ADP + CTP + L-glutamate + 2 H+ + phosphate  (cytoplasm)
   Genes: GEMOB_RS25930

5. dihydoorotic acid dehydrogenase (quinone8), EC 1.3.5.2
   (S)-dihydroorotate + Ubiquinone-8 → Orotate + Ubiquinol-8  (cytoplasm)
   Genes: GEMOB_RS13710 and GEMOB_RS24525

6. Orotidine-5-phosphate pyrophosphate phosphoribosyltransferase, EC 2.4.2.10
   Orotate + 5-Phospho-alpha-D-ribose 1-diphosphate → Orotidine 5-phosphate + Diphosphate  (cytoplasm)
   Genes: GEMOB_RS32910

7. Orotidine-5-Phosphate Decarboxylase, EC 4.1.1.23
   H+ + Orotidine 5-phosphate → CO2 + UMP  (cytoplasm)
   Genes: GEMOB_RS16735

8. dihydroorotic acid (menaquinone-8), EC 1.3.5.2
   (S)-dihydroorotate + Menaquinone 8 → Menaquinol 8 + Orotate  (cytoplasm)
   Genes: GEMOB_RS13710 and GEMOB_RS24525

9. yUMP synthetase, EC 4.2.1.70
   alpha-D-Ribose 5-phosphate + uracil ⇌ H2O + Pseudouridine 5-phosphate  (cytoplasm)
   Genes: (GEMOB_RS38615 and GEMOB_RS35455) or ((GEMOB_RS13790 or GEMOB_RS27435 or GEMOB_RS06770 or GEMOB_RS01065) and unknown gene and GEMOB_RS13715 and unknown genes